One subsystem of KBase model GCF_000092225.1, a genome-scale metabolic model of Tsukamurella paurometabola DSM 20162: 3 reactions and 12 genes.
The model file names no subsystems; reactions are grouped by the subsystem or pathway that their identifiers have in BiGG, VMH, KEGG or MetaCyc, so a group may be only a fragment of its pathway.

reaction | equation | compartment | EC | gene rule | PMID
(R,R)-Butane-2,3-diol:NAD+ oxidoreductase | NAD + BDOH ⇌ NADH + H+ + ACTN | cytosol | 1.1.1.4 | TPAU_RS11400 | -
Butanoyl-CoA:acetate CoA-transferase | Acetate + Butyryl-CoA ⇌ Acetyl-CoA + Butyrate | cytosol | 2.8.3.8 | TPAU_RS14990 | -
Acetoacetate:CoA ligase (AMP-forming) | ATP + CoA + Acetoacetate → PPi + AMP + H+ + Acetoacetyl-CoA | cytosol | 6.2.1.16 | (TPAU_RS16570 and TPAU_RS16565) or (TPAU_RS13405 and TPAU_RS21885 and TPAU_RS19180 and TPAU_RS19840 and TPAU_RS16570 and TPAU_RS14445 and TPAU_RS20530 and TPAU_RS06375 and TPAU_RS06895) | -

Subsystem: Butanoate metabolism